One subsystem of Results_151006_Aerobic_0.25_iMM904_NADcorrected_1127_FTHFLm_Rintala_Aerobic_g_m_n_c (tlawrence3/Tasmanian-Devil), a genome-scale metabolic model of Saccharomyces cerevisiae S288C: 4 reactions and 4 genes.
The model file names no subsystems; reactions are grouped by the subsystem or pathway that their identifiers have in BiGG, VMH, KEGG or MetaCyc, so a group may be only a fragment of its pathway.

- Dihydroxyacetone_phosphate → Methylglyoxal in the cytosol. Methylglyoxal synthase (EC 4.2.3.3), no gene assigned.
- Methylglyoxal → L_Lactaldehyde in the cytosol. L-Lactaldehyde:NADP+ 1-oxidoreductase (EC 1.1.1.283, 1.2.1.49), encoded by GRE2 or GRE3.
- Reduced_glutathione + Methylglyoxal → R S Lactoylglutathione in the cytosol. Lactoylglutathione lyase (EC 4.4.1.5), encoded by GLO1.
- R S Lactoylglutathione → Reduced_glutathione + D_Lactate in the cytosol. Hydroxyacylglutathione hydrolase (EC 3.1.2.6), encoded by GLO2.

Subsystem: Methylglyoxal Metabolism